One subsystem of Path2Models BMID000000141742, a genome-scale metabolic model of Escherichia coli O157:H7 (strain EC4115 / EHEC): 8 reactions and 17 genes.
The model assigns no subsystems; reactions are grouped by the KEGG pathway of their KEGG reaction, so a group may be only a fragment of its pathway. Arrows are two-way because the pipeline did not curate directions.

1. acetyl-CoA:phosphate acetyltransferase, EC 2.3.1.8
   CoA + acetyl phosphate(2-) ⇌ acetyl-CoA(4-) + phosphate  (intracellular)
   Genes: ECH74115_3437 or ECH74115_3679 or MetaCyc_GHOB_3429_MONOMER or MetaCyc_GHOB_3671_MONOMER or MetaCyc_GHOB_3762_MONOMER

2. 3-Sulfo-L-alanine carboxy-lyase (taurine-forming), EC 4.1.1.-, 4.1.1.15, 4.1.1.29
   H(+) + L-cysteate(1-) ⇌ CO(2) + taurine  (intracellular)
   Genes: ECH74115_2106 or ECH74115_4879

3. Taurine, 2-oxoglutarate:O2 oxidoreductase (sulfite-forming), EC 1.14.11.17
   CO(2) + ammonioacetaldehyde + succinate(2-) + HSO(3)(-) ⇌ 2-oxoglutarate + taurine + dioxygen  (intracellular)
   Genes: ECH74115_0443 or MetaCyc_GHOB_439_MONOMER

4. L-glutamate:NAD+ oxidoreductase (deaminating), EC 1.4.1.2, 1.4.1.3, 1.4.1.4
   H2O + NAD(+) + L-glutamate ⇌ H(+) + NADH(2-) + NH4(+) + 2-oxoglutarate  (intracellular)
   Genes: ECH74115_2481 or ECH74115_1089 or ECH74115_4535 or ECH74115_4536

5. L-Alanine:NAD+ oxidoreductase (deaminating), EC 1.4.1.1
   H2O + L-alanine zwitterion + NAD(+) ⇌ H(+) + NADH(2-) + NH4(+) + pyruvate  (intracellular)
   Genes: ECH74115_3429

6. (5-L-glutamyl)-peptide:taurine 5-glutamyltransferase, EC 2.3.2.2
   taurine + (5-L-Glutamyl)-peptide ⇌ a peptide + 5-Glutamyl-taurine  (intracellular)
   Genes: ECH74115_4761

7. 3-Sulfino-L-alanine carboxy-lyase, EC 4.1.1.15, 4.1.1.29
   H(+) + 3-sulfino-L-alanine ⇌ CO(2) + hypotaurine zwitterion  (intracellular)
   Genes: ECH74115_2106 or ECH74115_4879

8. ATP:acetate phosphotransferase, EC 2.7.2.1, 2.7.2.15
   acetyl phosphate(2-) + ADP ⇌ acetate + ATP  (intracellular)
   Genes: ECH74115_3436 or MetaCyc_GHOB_3428_MONOMER

Genes: ECH74115_0443, MetaCyc_GHOB_439_MONOMER, ECH74115_3437, ECH74115_3679, MetaCyc_GHOB_3429_MONOMER, MetaCyc_GHOB_3671_MONOMER, MetaCyc_GHOB_3762_MONOMER, ECH74115_2106, ECH74115_4879, ECH74115_4761, ECH74115_3436, MetaCyc_GHOB_3428_MONOMER, ECH74115_2481, ECH74115_1089, ECH74115_4535, ECH74115_4536, ECH74115_3429

Subsystem: Taurine and hypotaurine metabolism